Exchange and demand reactions in an organism or community that the file does not name
Subsystem of Geobacillus thermoglucosidasius genome-scale model (biosustain/p-thermo), a genome-scale metabolic model of an organism or community that the file does not name. It holds 179 reactions.

Boundary reactions, cytosol, both ways: Dihydrolipoamide-E.
Boundary reactions, extracellular space, both ways: Phosphatidylserine; Phosphatidylserine; Phosphatidylserine; Phosphatidylserine; C00094; C00158; C00698; C00698; C00029; C00378; C14818; C14819; C00001; C00007; C00011; C00080; C00080; C00080; C00080; C00080; C00080; C00080; C00080; C00080; C00080; C00080; C00080; C00080; C00080; C00080; C00080; C00080; C00080; C00080; C00080; C00080; C00080; C00080; C00080; C00080; C00080; D-Ribose; C00080; C00080; C00080; C00080; C00080; C00080; C00080; C00080; C00080; C00080; C00080; C00080; C00080; C00080; C00080; C00080; C00080; C00080; C00080; C00080; C00080; C00080; C00080; C00080; C00080; C00080; C00080; C00080; C00080; C00080; C00080; C00080; C00080; C00080; C00080; C00080; C00080; C00080; C00080; C00080; C00080; C00080; C00080; C00080; C00080; C00080; C00080; C00080; C00080; C00080; C00080; C00080; C00080; C00080; C00080; C00080; C00080; C00080; C00080; C00080; C00080; C00080; C00080; C00080; C00080; C00080; C00080; C00080; C00080; C00080; C00080; C00080; C00080; C00080; C00080; C00080; C00080; C00080; C00080; C00080; C00080; C00080; C00080; C00080; C00080; C00080; C00080; C00080; C00080; C00080; C00080; C00080; C00080; C00080; C00080; C00080; C00080; C00080; C00080; C00080; C00080; C00080; C00080; C00080; C00080; C00080; C00080; C00080.
Boundary reactions, extracellular space, both ways: C00080; C00080; C00080; C00080; C00080; C00080; C00080; C00080; C00080; C00080; C00080; C00080; C00080; C00080; C00080; C00080; C00080; C00080; C00080; C00080; C00080; C00080; C00080; C00080; C00080; C00080; C00080; C00080.